1262946.0 (lanl/friendlyNets): Phenylalanine metabolism
Organism: Roseburia sp. CAG:380
3 reactions and 7 genes.
The model file names no subsystems; reactions are grouped by the subsystem or pathway that their identifiers have in BiGG, VMH, KEGG or MetaCyc, so a group may be only a fragment of its pathway.

reaction | equation | compartment | EC | gene rule | PMID
rxn00171_c0: acetaldehyde:NAD+ oxidoreductase (CoA-acetylating) | Acetaldehyde + NAD + CoA ⇌ NADH + Acetyl-CoA + H+ | cytosol | 1.2.1.10 | CDC94834.1 | -
rxn00540_c0: 4-hydroxy-2-oxopentanoate pyruvate-lyase (acetaldehyde-forming) | Pyruvate + Acetaldehyde ⇌ 4-Hydroxy-2-oxovalerate | cytosol | 4.1.3.39 | CDC93829.1 or CDC94574.1 | -
rxn00493_c0: L-Phenylalanine:2-oxoglutarate aminotransferase | L-Phenylalanine + 2-Oxoglutarate ⇌ L-Glutamate + Phenylpyruvate | cytosol | 2.6.1.1, 2.6.1.5, 2.6.1.57 | CDC94839.1 or CDC96271.1 or CDC94839.1 or CDC93988.1 or CDC94838.1 | -